Tyrosine metabolism - Bifidobacterium breve 12L
KEGG pathway bbre00350
Organism: Bifidobacterium breve 12L (Prokaryotes > Bacteria > Actinomycetota > Bifidobacterium)
Genes are placed on KEGG's reference pathway by orthology. The organism may not use every step.
Class: Metabolism > Amino acid metabolism

Reactions:
L-Tyrosine <=> 3-(4-Hydroxyphenyl)pyruvate. L-Tyrosine + 2-Oxoglutarate <=> 3-(4-Hydroxyphenyl)pyruvate + L-Glutamate (R00734, EC 2.6.1.1, 2.6.1.9). Catalysed by aspartate aminotransferase: B12L_1661; histidinol-phosphate aminotransferase: B12L_1230; aspartate aminotransferase: B12L_0908.
3,4-Dihydroxyphenylethyleneglycol <=> 3,4-Dihydroxymandelaldehyde. 3,4-Dihydroxyphenylethyleneglycol + NAD+ <=> 3,4-Dihydroxymandelaldehyde + NADH + H+ (R04880, EC 1.1.1.1). Catalysed by acetaldehyde dehydrogenase / alcohol dehydrogenase: adhE (B12L_1573).
